Biosynthesis of ansamycins in Filifactor alocis (strain ATCC 35896 / D40 B5)
Subsystem of Path2Models BMID000000140685, a genome-scale metabolic model of Filifactor alocis (strain ATCC 35896 / D40 B5). It holds 1 reaction and 2 genes.
The model assigns no subsystems; reactions are grouped by the KEGG pathway of their KEGG reaction, so a group may be only a fragment of its pathway. Arrows are two-way because the pipeline did not curate directions.

1. sedoheptulose-7-phosphate:D-glyceraldehyde-3-phosphate glycolaldehydetransferase (MNXR60191_i), EC 2.2.1.-, 2.2.1.1
   sedoheptulose 7-phosphate(2-) + 1-deoxy-1-imino-D-erythrose 4-phosphate <-> 3-amino-3-deoxy-D-fructose 6-phosphate + D-ribose 5-phosphate  (intracellular)
   Genes: HMPREF0389_RS07915 or HMPREF0389_RS07920

Genes: HMPREF0389_RS07915, HMPREF0389_RS07920